# Phospholipid Biosynthesis CL(15:0cycw5/17:0cycw7/17:0cycw7/14:0) (SMP0001165, PW001149)

Organism: Escherichia coli
Category: Metabolite Pathway / Metabolic

## Description
Phospholipids are membrane components in E. coli. The major phospholipids of E. coli are phosphatidylethanolamine, phosphatidylglycerol, and cardiolipin. All phospholipids contain sn-glycerol-3-phosphate esterified with fatty acids at the sn-1 and sn-2 positions. The reaction starts from a glycerone phosphate (dihydroxyacetone phosphate) produced in glycolysis. The glycerone phosphate is transformed into an sn-glycerol 3-phosphate (glycerol 3 phosphate) by NADPH-driven glycerol-3-phosphate dehydrogenase. sn-Glycerol 3-phosphate is transformed to a 1-acyl-sn-glycerol 3-phosphate (lysophosphatidic acid). This can be achieved by an sn-glycerol-3-phosphate acyltransferase that interacts either with a long-chain acyl-CoA or with an acyl-[acp]. The 1-acyl-sn-glycerol 3-phosphate is transformed into a 1,2-diacyl-sn-glycerol 3-phosphate (phosphatidic acid) through a 1-acylglycerol-3-phosphate O-acyltransferase. This compound is then converted into a CPD-diacylglycerol through a CTP phosphatidate cytididyltransferase. CPD-diacylglycerol can be transformed either into an L-1-phosphatidylserine or an L-1-phosphatidylglycerol-phosphate through a phosphatidylserine synthase or a phosphatidylglycerophosphate synthase, respectively. The L-1-phosphatidylserine transforms into L-1-phosphatidylethanolamine through a phosphatidylserine decarboxylase. On the other hand, L-1-phosphatidylglycerol-phosphate gets transformed into an L-1-phosphatidyl-glycerol through a phosphatidylglycerophosphatase. These 2 products combine to produce a cardiolipin and an ethanolamine. The L-1 phosphatidyl-glycerol can also interact with cardiolipin synthase resulting in a glycerol and a cardiolipin.

## Proteins
1-acyl-sn-glycerol-3-phosphate acyltransferase (plsC, P26647); Glycerol-3-phosphate dehydrogenase [NAD(P)+] (gpsA, P0A6S7); Phosphatidylglycerophosphatase A (pgpA, P18200); CDP-diacylglycerol--serine O-phosphatidyltransferase (pssA, P23830); Acyl carrier protein (acpP, P0A6A8); Glycerol-3-phosphate acyltransferase (plsB, P0A7A7); CDP-diacylglycerol--glycerol-3-phosphate 3-phosphatidyltransferase (pgsA, P0ABF8); cardiolipin synthase c (clsC, P75919); Phosphatidate cytidylyltransferase (cdsA, P0ABG1); Phosphatidylserine decarboxylase proenzyme (psd, P0A8K1); Phosphatidylglycerophosphatase B (pgpB, P0A924)

## Metabolites
CDP-DG(17:0cycw7c/14:0); CDP-DG(19:1(9Z)/18:1(9Z)); CL(15:0cyclo/17:0cycw7c/17:0cycw7c/14:0); Carbon dioxide; Coenzyme A; Cytidine monophosphate; Cytidine triphosphate; DG(17:0cycw7c/14:0/0:0); DG(19:1(9Z)/18:1(9Z)/0:0); Dihydroxyacetone phosphate; Ethanolamine; Glycerol 3-phosphate; Hydrogen Ion; L-Serine; LPA(18:1(9Z)/0:0); NADP; NADPH; Octadecenoyl-CoA (N-C18:1CoA); PE(15:0/17:0cycw7c); PG(15:0/17:0cycw7c); PGP(15:0/17:0cycw7c); PGP(18:1(9Z)/18:1(9Z)); PS(17:0/16:0); PS(19:iso/18:1(9Z)); Phosphate; Pyrophosphate; Stearoyl-CoA; Water

## Reactions
1. Dihydroxyacetone phosphate + Hydrogen Ion + NADPH => NADP + Glycerol 3-phosphate; catalyst: glycerol-3-phosphate dehydrogenase (aerobic) (gpsA); EC 1.1.1.94
2. Acyl carrier protein (acpP) + Glycerol 3-phosphate => Acyl carrier protein (acpP) + LPA(18:1(9Z)/0:0); catalyst: Glycerol-3-phosphate acyltransferase (plsB)
3. LPA(18:1(9Z)/0:0) + Stearoyl-CoA => Coenzyme A + DG(19:1(9Z)/18:1(9Z)/0:0); catalyst: 1-acyl-sn-glycerol-3-phosphate acyltransferase (plsC)
4. Acyl carrier protein (acpP) + LPA(18:1(9Z)/0:0) => Acyl carrier protein (acpP) + DG(19:1(9Z)/18:1(9Z)/0:0); catalyst: 1-acyl-sn-glycerol-3-phosphate acyltransferase (plsC)
5. Octadecenoyl-CoA (N-C18:1CoA) + Glycerol 3-phosphate => Coenzyme A + LPA(18:1(9Z)/0:0); catalyst: Glycerol-3-phosphate acyltransferase (plsB)
6. CDP-DG(19:1(9Z)/18:1(9Z)) + Glycerol 3-phosphate => Cytidine monophosphate + Hydrogen Ion + PGP(18:1(9Z)/18:1(9Z)); catalyst: CDP-diacylglycerol--glycerol-3-phosphate 3-phosphatidyltransferase (pgsA)
7. Water + PGP(15:0/17:0cycw7c) => Phosphate + PG(15:0/17:0cycw7c); catalyst: phosphatidylglycerophosphatase (pgpB, pgpA); EC 3.1.3.27
8. Hydrogen Ion + PS(17:0/16:0) => PE(15:0/17:0cycw7c) + Carbon dioxide; catalyst: Phosphatidylserine decarboxylase proenzyme (psd)
9. PE(15:0/17:0cycw7c) + PG(15:0/17:0cycw7c) => Ethanolamine + CL(15:0cyclo/17:0cycw7c/17:0cycw7c/14:0); catalyst: cardiolipin synthase c (clsC)
10. Cytidine triphosphate + Hydrogen Ion + DG(17:0cycw7c/14:0/0:0) => CDP-DG(17:0cycw7c/14:0) + Pyrophosphate; catalyst: Phosphatidate cytidylyltransferase (cdsA)
11. CDP-DG(19:1(9Z)/18:1(9Z)) + L-Serine => Cytidine monophosphate + Hydrogen Ion + PS(19:iso/18:1(9Z)); catalyst: CDP-diacylglycerol--serine O-phosphatidyltransferase (pssA)

## Linked pathways
glycolysis and pyruvate dehydrogenase (SMP00807)

## References
PMID 26443744, PMID 8041620, PMID 9278503, PMID 16738553, PMID 10074094, PMID 6251087, PMID 6997313, PMID 1557036, PMID 2995358, PMID 2002065, PMID 9205837, PMID 3042771, PMID 7610040, PMID 3003065, PMID 8195097, PMID 9097040, PMID 2846511, PMID 8940025